Porphyrin and chlorophyll metabolism in [Ruminococcus] lactaris
Subsystem of 46228.0 (lanl/friendlyNets), a genome-scale metabolic model of [Ruminococcus] lactaris. It holds 34 reactions and 19 genes.
The model file names no subsystems; reactions are grouped by the subsystem or pathway that their identifiers have in BiGG, VMH, KEGG or MetaCyc, so a group may be only a fragment of its pathway.

- Cob(I)yrinate diamide + ATP + H+ => Triphosphate + Adenosyl cobyrinate diamide in the cytosol. ATP:cob(I)yrinic acid-a,c-diamide Cobeta-adenosyltransferase (EC 2.5.1.17), encoded by WP_118212873.1.
- 4 H2O + 4 ATP + 4 L-Glutamine + Adenosyl cobyrinate diamide => 4 ADP + 4 Phosphate + 4 L-Glutamate + 4 H+ + Adenosylcobyric acid in the cytosol. adenosylcobyric acid synthase (glutamine-hydrolysing) (EC 6.3.5.10), encoded by WP_182428438.1.
- tRNA-Glu + ATP + L-Glutamate => L-Glutamyl-tRNA-Glu + PPi + AMP + H+ in the cytosol. L-Glutamate:tRNA(Glu) ligase (AMP-forming) (EC 6.1.1.17, 6.1.1.24), encoded by WP_118212347.1 or WP_118212347.1.
- NADPH + H+ + L-Glutamyl-tRNA-Glu => NADP + L-Glutamate1-semialdehyde + tRNA-Glu in the cytosol. L-glutamate-semialdehyde: NADP+ oxidoreductase(L-glutamyl-tRNA(Glu)-forming) (EC 1.2.1.70), no gene assigned.
- L-Glutamate1-semialdehyde => 5-Aminolevulinate in the cytosol. (S)-4-Amino-5-oxopentanoate 4,5-aminomutase (EC 5.4.3.8), no gene assigned.
- 2 5-Aminolevulinate => 2 H2O + H+ + Porphobilinogen in the cytosol. 5-aminolevulinate hydro-lyase (adding 5-aminolevulinate and cyclizing; porphobilinogen-forming) (EC 4.2.1.24), no gene assigned.
- 4 Porphobilinogen + H2O => Hydroxymethylbilane + 4 NH3 in the cytosol. porphobilinogen:(4-[2-carboxyethyl]-3-[carboxymethyl]pyrrol-2-yl)methyltransferase (hydrolysing) (EC 2.5.1.61, 4.3.1.8), no gene assigned.
- Hydroxymethylbilane => UroporphyrinogenIII + H2O in the cytosol. Hydroxymethylbilane hydro-lyase(cyclizing) (EC 4.2.1.75), no gene assigned.
- 2 S-Adenosyl-L-methionine + UroporphyrinogenIII => 2 S-Adenosyl-homocysteine + H+ + Precorrin 2 in the cytosol. S-Adenosyl-L-methionine:uroporphyrin-III C-methyltransferase (EC 2.1.1.107), no gene assigned.
- S-Adenosyl-L-methionine + Cobalt-precorrin 4 <=> S-Adenosyl-homocysteine + Cobalt-precorrin 5 + H+ in the cytosol. cobalt-precorrin-4 methyltransferase (EC 2.1.1.133), encoded by WP_005610534.1.
- S-Adenosyl-L-methionine + Cobalt-precorrin 5B <=> Cobalt-precorrin 6 + S-Adenosyl-homocysteine + H+ in the cytosol. S-adenosyl-L-methionine:cobalt-precorrin-5B (C1)-methyltransferase (EC 2.1.1.195), encoded by WP_270187740.1.
- Cobalt-precorrin 3 + S-Adenosyl-L-methionine <=> S-Adenosyl-homocysteine + Cobalt-precorrin 4 in the cytosol. precorrin-3B C17-methyltransferase (EC 2.1.1.131), encoded by WP_270187738.1.
- Cobalt-precorrin 6B + S-Adenosyl-L-methionine <=> S-Adenosyl-homocysteine + H+ + Cobalt-precorrin 7 in the cytosol. rxn07588 (EC 2.1.1.-, 2.1.1.132), encoded by WP_270187737.1.
- S-Adenosyl-L-methionine + Cobalt-precorrin 7 <=> S-Adenosyl-homocysteine + H+ + Cobalt-precorrin 8 in the cytosol. S-adenosyl-L-methionine:cobalt-precorrin-7 C5-methyltransferase (EC 2.1.1.289), encoded by WP_270187737.1.
- S-Adenosyl-L-methionine + Cobalt-precorrin 2 <=> Cobalt-factor III + S-Adenosyl-homocysteine + H+ in the cytosol. S-adenosyl-L-methionine:cobalt-factor-II C20-methyltransferase (EC 2.1.1.151), encoded by WP_270187739.1.
- Cobalt-precorrin 8 + 2 H+ <=> Cobyrinate in the cytosol. precorrin-8X methylmutase (EC 5.4.1.2, 5.4.99.60), encoded by WP_226968711.1.
- 2 H2O + 2 ATP + 2 L-Glutamine + Cobyrinate => Cob(II)yrinate diamide + 2 ADP + 2 Phosphate + 2 L-Glutamate + 2 H+ in the cytosol. cobyrinate:L-glutamine amido-ligase (ADP-forming) (EC 6.3.5.11), encoded by WP_270187736.1.
- Cobalt-precorrin 7 + S-Adenosyl-L-methionine => CO2 + S-Adenosyl-homocysteine + Cobalt-precorrin 8 in the cytosol. S-adenosyl-L-methionine:precorrin-7 C15-methyltransferase (C-12-decarboxylating) (EC 2.1.1.196), encoded by WP_270187737.1.
- NADPH + H+ + Cobalt-precorrin 6 <=> NADP + Cobalt-precorrin 6B in the cytosol. precorrin-6A reductase (EC 1.3.1.54), encoded by WP_270187741.1 or WP_270187737.1.
- H2O + Cobalt-precorrin 5 <=> Cobalt-precorrin 5B + Acetaldehyde in the cytosol. cobalt-precorrin 5A acylhydrolase (EC 3.7.1.12), encoded by WP_118212871.1.
- Precorrin 2 + NAD => NADH + 2 H+ + Sirohydrochlorin in the cytosol. S-Adenosyl-L-methionine:uroporphyrin-III C-methyltransferase (EC 1.3.1.76), no gene assigned.
- Co2+ + Sirohydrochlorin <=> Cobalt-precorrin 2 + 2 H+ in the cytosol. sirohydrochlorin cobalt-lyase (EC 4.99.1.3), encoded by WP_226969479.1 or WP_226969478.1.
- Sirohydrochlorin + Fe2+ => 2 H+ + Siroheme in the cytosol. S-Adenosyl-L-methionine:uroporphyrin-III C-methyltransferase (EC 4.99.1.4), no gene assigned.
- (R)-1-Aminopropan-2-yl phosphate + Adenosylcobyric acid + ATP => Adenosyl cobinamide phosphate + ADP + Phosphate + H+ in the cytosol. adenosylcobyric acid:(R)-1-aminopropan-2-yl phosphate ligase (EC 6.3.1.10), encoded by WP_118212882.1.
- GTP + Adenosyl cobinamide phosphate => Adenosylcobinamide-GDP + PPi + H+ in the cytosol. Adenosyl cobinamide phosphate guanyltransferase (EC 2.7.7.62), encoded by WP_226968709.1.
- alpha-Ribazole + Adenosylcobinamide-GDP <=> Calomide + H+ + GMP in the cytosol. Adenosylcobalamin 5'-phosphate synthase (EC 2.7.8.26), encoded by WP_117688209.1.
- 1-Aminopropan-2-ol + ATP + Adenosylcobyric acid => ADP + Phosphate + H+ + Adenosyl cobinamide in the cytosol. adenosylcobyric acid:(R)-1-aminopropan-2-ol ligase (ADP-forming) (EC 6.3.1.10), encoded by WP_118212882.1.
- Adenosyl cobinamide + ATP => ADP + H+ + Adenosyl cobinamide phosphate in the cytosol. Adenosyl cobinamide kinase (EC 2.7.1.156), encoded by WP_226968709.1.
- GTP + Adenosyl cobinamide => GDP + H+ + Adenosyl cobinamide phosphate in the cytosol. rxn04413 (EC 2.7.1.156), encoded by WP_226968709.1.
- Cobinamide + ATP + H+ => Triphosphate + Adenosyl cobinamide in the cytosol. ATP:cobinamide Cobeta-adenosyltransferase (EC 2.5.1.17), encoded by WP_118212873.1 or WP_118212873.1.
- ATP + Cbl => Calomide + Triphosphate in the cytosol. ATP:cob(I)alamin Co-beta-adenosyltransferase (EC 2.5.1.17), encoded by WP_118212873.1.
- Dimethylbenzimidazole + Nicotinate ribonucleotide <=> H+ + Niacin + alpha-Ribazole 5'-phosphate in the cytosol. Nicotinate-nucleotide:dimethylbenzimidazole phospho-D-ribosyltransferase (EC 2.4.2.21), encoded by WP_005610543.1.
- alpha-Ribazole 5'-phosphate + H2O => alpha-Ribazole + Phosphate in the cytosol. alpha-ribazole 5-phosphate phosphatase (EC 3.1.3.73), encoded by WP_270187735.1.
- NAD + 7(1)-Hydroxychlorophyll a => NADH + H+ + Chlorophyll b in the cytosol. 7(1)-hydroxychlorophyll-a:NAD+ oxidoreductase (EC 1.1.1.294), no gene assigned.

Genes: WP_005610534.1, WP_118212882.1, WP_118212873.1, WP_118212347.1, WP_226968709.1, WP_182428438.1, WP_226968711.1, WP_118212871.1, WP_226969479.1, WP_226969478.1, WP_270187740.1, WP_270187735.1, WP_117688209.1, WP_270187736.1, WP_005610543.1, WP_270187738.1, WP_270187737.1, WP_270187741.1, WP_270187739.1